One subsystem of Path2Models BMID000000142053, a genome-scale metabolic model of Edwardsiella tarda (strain FL6-60): 25 reactions and 16 genes.
The model assigns no subsystems; reactions are grouped by the KEGG pathway of their KEGG reaction, so a group may be only a fragment of its pathway. Arrows are two-way because the pipeline did not curate directions.

1. 5,10-Methylenetetrahydrofolate:dUMP C-methyltransferase, EC 2.1.1.45
   (6R)-5,10-methylenetetrahydrofolate + dUMP ⇌ dTMP + dihydrofolate(2-)  (intracellular)
   Genes: ETAF_0645
   KEGG R02101

2. 5,6,7,8-tetrahydrofolate:NAD+ oxidoreductase, EC 1.5.1.3
   H(+) + NADH(2-) + dihydrofolate(2-) ⇌ (6S)-5,6,7,8-tetrahydrofolate + NAD(+)  (intracellular)
   Genes: ETAF_0543 or ETAF_1585
   KEGG R00936

3. dihydrofolate:NAD+ oxidoreductase, EC 1.5.1.3
   H(+) + NADH(2-) + folate ⇌ dihydrofolate(2-) + NAD(+)  (intracellular)
   Genes: ETAF_0543
   KEGG R02235

4. 5,6,7,8-tetrahydrofolate:NADP+ oxidoreductase, EC 1.5.1.3
   H(+) + dihydrofolate(2-) + NADPH ⇌ NADP(+) + (6S)-5,6,7,8-tetrahydrofolate  (intracellular)
   Genes: ETAF_0543 or ETAF_1585
   KEGG R00939

5. dihydrofolate:NADP+ oxidoreductase, EC 1.5.1.3
   H(+) + NADPH + folate ⇌ dihydrofolate(2-) + NADP(+)  (intracellular)
   Genes: ETAF_0543
   KEGG R02236

6. 5-methyltetrahydrofolate:NADP+ oxidoreductase, EC 1.5.1.20, 1.7.99.5
   H(+) + (6R)-5,10-methylenetetrahydrofolate + NADPH ⇌ 5-methyltetrahydrofolate(2-) + NADP(+)  (intracellular)
   Genes: ETAF_3147
   KEGG R01224

7. 5-Methyltetrahydrofolate:L-homocysteine S-methyltransferase, EC 2.1.1.13, 2.1.1.14
   L-methionine zwitterion + (6S)-5,6,7,8-tetrahydrofolate ⇌ homocysteine zwitterion + 5-methyltetrahydrofolate(2-)  (intracellular)
   Genes: ETAF_0172 or ETAF_0115
   KEGG R00946

8. 5-methyltetrahydrofolate:NAD+ oxidoreductase, EC 1.5.1.20
   H(+) + NADH(2-) + (6R)-5,10-methylenetetrahydrofolate ⇌ 5-methyltetrahydrofolate(2-) + NAD(+)  (intracellular)
   Genes: ETAF_3147
   KEGG R07168

9. 5-methyltetrahydrofolate:ferredoxin oxidoreductase, EC 1.5.7.1
   2 H(+) + 2 reduced ferredoxin + (6R)-5,10-methylenetetrahydrofolate ⇌ 2 oxidized ferredoxin + 5-methyltetrahydrofolate(2-)  (intracellular)
   Genes: ETAF_3147
   KEGG R01217

10. 5,6,7,8-tetrahydrofolate:NAD+ oxidoreductase, EC 1.5.1.3
   2 H(+) + 2 NADH(2-) + folate ⇌ (6S)-5,6,7,8-tetrahydrofolate + 2 NAD(+)  (intracellular)
   Genes: ETAF_0543
   KEGG R00937

11. 5,10-methylenetetrahydrofolate:NAD+ oxidoreductase, EC 1.5.1.15, 1.5.1.5
   (6R)-5,10-methylenetetrahydrofolate + NAD(+) ⇌ NADH(2-) + (6R)-5,10-methenyltetrahydrofolate  (intracellular)
   Genes: ETAF_2428
   KEGG R01218

12. R04326, EC 2.1.2.2
   H2O + N(1)-(5-phospho-D-ribosyl)glycinamide(1-) + (6R)-5,10-methenyltetrahydrofolate ⇌ 2 H(+) + N(2)-formyl-N(1)-(5-phospho-D-ribosyl)glycinamide(2-) + (6S)-5,6,7,8-tetrahydrofolate  (intracellular)
   Genes: ETAF_1012 or ETAF_1658
   KEGG R04326

13. 10-Formyltetrahydrofolate:5'-phosphoribosylglycinamide formyltransferase, EC 2.1.2.2
   H(+) + N(2)-formyl-N(1)-(5-phospho-D-ribosyl)glycinamide(2-) + (6S)-5,6,7,8-tetrahydrofolate ⇌ 10-formyltetrahydrofolate(2-) + N(1)-(5-phospho-D-ribosyl)glycinamide(1-)  (intracellular)
   Genes: ETAF_1012 or ETAF_1658 or ETAF_0159 or ETAF_1539
   KEGG R04325

14. 10-Formyltetrahydrofolate:5'-phosphoribosyl-5-amino-4-imidazolecarboxamide formyltransferase, EC 2.1.2.3
   10-formyltetrahydrofolate(2-) + 5-amino-1-(5-phospho-D-ribosyl)imidazole-4-carboxamide(2-) ⇌ 5-formamido-1-(5-phospho-D-ribosyl)imidazole-4-carboxamide(2-) + (6S)-5,6,7,8-tetrahydrofolate  (intracellular)
   Genes: ETAF_0159 or ETAF_1012 or ETAF_1539 or ETAF_1658
   KEGG R04560

15. 5,10-Methylenetetrahydrofolate:glycine hydroxymethyltransferase, EC 2.1.2.1
   (6R)-5,10-methylenetetrahydrofolate + H2O + glycine ⇌ L-serine + (6S)-5,6,7,8-tetrahydrofolate  (intracellular)
   Genes: ETAF_2559 or ETAF_2671
   KEGG R00945

16. S-aminomethyldihydrolipoylprotein:(6S)-tetrahydrofolate aminomethyltransferase (ammonia-forming), EC 2.1.2.10
   NH4(+) + dihydrolipoylprotein + (6R)-5,10-methylenetetrahydrofolate ⇌ (6S)-5,6,7,8-tetrahydrofolate + S(8)-aminomethyldihydrolipoylprotein  (intracellular)
   Genes: ETAF_2671 or ETAF_2559
   KEGG R04125

17. 10-Formyltetrahydrofolate amidohydrolase, EC 3.5.1.10
   H2O + 10-formyltetrahydrofolate(2-) ⇌ H(+) + formate + (6S)-5,6,7,8-tetrahydrofolate  (intracellular)
   Genes: ETAF_1391
   KEGG R00944

18. Formate:tetrahydrofolate ligase (ADP-forming), EC 3.5.4.9, 6.3.4.3
   ATP + formate + (6S)-5,6,7,8-tetrahydrofolate ⇌ 10-formyltetrahydrofolate(2-) + ADP + phosphate  (intracellular)
   Genes: ETAF_1539 or ETAF_0159 or ETAF_1012 or ETAF_1658
   KEGG R00943

19. 5,10-Methenyltetrahydrofolate 5-hydrolase (decyclizing), EC 3.5.4.9, 6.3.4.3
   H2O + (6R)-5,10-methenyltetrahydrofolate ⇌ H(+) + 10-formyltetrahydrofolate(2-)  (intracellular)
   Genes: ETAF_2428
   KEGG R01655

20. 10-Formyltetrahydrofolate:L-methionyl-tRNA N-formyltransferase, EC 2.1.2.9
   (6S)-5,6,7,8-tetrahydrofolate + N-formylmethionyl-tRNA(fMet) ⇌ 10-formyltetrahydrofolate(2-) + Met-tRNA(Met)  (intracellular)
   Genes: ETAF_2888
   KEGG R03940

21. 5,6,7,8-tetrahydrofolate:NADP+ oxidoreductase, EC 1.5.1.3
   2 H(+) + 2 NADPH + folate ⇌ 2 NADP(+) + (6S)-5,6,7,8-tetrahydrofolate  (intracellular)
   Genes: ETAF_0543
   KEGG R00940

22. 5,10-methylenetetrahydrofolate:NADP+ oxidoreductase, EC 1.5.1.5
   (6R)-5,10-methylenetetrahydrofolate + NADP(+) ⇌ (6R)-5,10-methenyltetrahydrofolate + NADPH  (intracellular)
   Genes: ETAF_2428
   KEGG R01220

23. 5-Formyltetrahydrofolate cyclo-ligase (ADP-forming), EC 6.3.3.2
   H(+) + ATP + 5-Formyltetrahydrofolate ⇌ H(+) + (6R)-5,10-methenyltetrahydrofolate + ADP + phosphate  (intracellular)
   Genes: ETAF_2678
   KEGG R02301

24. S-Aminomethyldihydrolipoylprotein:(6S)-tetrahydrofolate aminomethyltransferase (ammonia-forming), EC 2.1.2.10
   H2O + (6R)-5,10-methenyltetrahydrofolate ⇌ H(+) + 5-Formyltetrahydrofolate  (intracellular)
   Genes: ETAF_2671
   KEGG R02300

25. 5,10-Methylenetetrahydrofolate:D-alanine 2-hydroxymethyltransferase, EC 2.1.2.7
   D-alanine zwitterion + (6R)-5,10-methylenetetrahydrofolate + H2O ⇌ 2-methylserine zwitterion + (6S)-5,6,7,8-tetrahydrofolate  (intracellular)
   Genes: ETAF_2559 or ETAF_2671
   KEGG R01225

Subsystem: One carbon pool by folate